Bifidobacterium_adolescentis (ChildrenGutMicrobialGEMs): D-Glutamine and D-glutamate metabolism
Organism: Bifidobacterium adolescentis
3 reactions.

reaction | equation | compartment | EC | gene rule | PMID
L-Glutamate racemase | L-Glutamate ⇌ D-Glutamate | cytosol | 5.1.1.3 | - | -
UDP-N-acetylmuramoyl-L-alanine:D-glutamate ligase(ADP-forming) | ATP + D-Glutamate + UDP-N-acetylmuramoyl-L-alanine → H+ + ADP + Phosphate + UDP-N-acetylmuramoyl-L-alanyl-D-glutamate | cytosol | 6.3.2.9 | - | -
UDP-N-acetylmuramate:L-alanine ligase (ADP-forming) | ATP + L-Alanine + UDP-MurNAc → H+ + ADP + Phosphate + UDP-N-acetylmuramoyl-L-alanine | cytosol | 6.3.2.8 | - | -